One subsystem of AGORA2 Streptococcus agalactiae GB00614, a genome-scale metabolic model of Streptococcus agalactiae GB00614, version 2.01: 16 reactions and 24 genes.

reaction | equation | compartment | EC | gene rule | PMID
ATP:erythritol 4-phosphotransferase | ATP + Erythritol <-> ADP + D-Erythritol 4-phosphate | cytosol | - | SAG0333_RS113885 or glpK [WP_000093527.1] | -
Fructose-2, 6-Bisphosphate 2-Phosphatase | beta-D-fructofuranose 2,6-bisphosphate(4-) + H2O -> D-Fructose 6-phosphate + phosphate | cytosol | 3.1.3.46 | SAG0333_RS117115 | -
ADP:D-fructose-6-phosphate 1-phosphotransferase | ADP + D-Fructose 6-phosphate <-> AMP + D-Fructose 1,6-bisphosphate + H+ | cytosol | - | WP_000065863.1 or SAG0333_RS114440 | -
ITP:D-fructose-6-phosphate 1-phosphotransferase | D-Fructose 6-phosphate + ITP(3-) <-> D-Fructose 1,6-bisphosphate + H+ + IDP(3-) | cytosol | - | SAG0333_RS118155 | -
D-Fructose-6-phosphate D-erythrose-4-phosphate-lyase | D-Fructose 6-phosphate + phosphate -> Acetyl phosphate + D-Erythrose 4-phosphate + H2O | cytosol | 4.1.2.22 | SAG0333_RS113215 | -
Mannose-6-Phosphate Isomerase | D-Mannose 6-phosphate <-> D-Fructose 6-phosphate | cytosol | 5.3.1.8 | SAG0333_RS112635 or SAG0333_RS112465 or WP_001294263.1 | -
UTP:D-Fructose-6-Phosphate 1-Phosphotransferase | D-Fructose 6-phosphate + UTP -> D-Fructose 1,6-bisphosphate + H+ + UDP | cytosol | - | SAG0333_RS118155 | -
Fucokinase | ATP + L-fucose -> ADP + L-Fucose 1-phosphate + H+ | cytosol | 2.7.1.52 | WP_000640758.1 or SAG0333_RS117045 | -
Rhamnulose-1-phosphate aldolase | L-Rhamnulose 1-phosphate <-> Dihydroxyacetone phosphate + (S)-lactaldehyde | cytosol | 4.1.2.19 | SAG0333_RS113215 | -
D-Fructose 1-Phosphate D-Glyceraldehyde-3-Phosphate-Lyase | D-Fructose 1-phosphate <-> Dihydroxyacetone phosphate + D-Glyceraldehyde | cytosol | 4.1.2.13 | SAG0333_RS114400 | -
Triokinase | ATP + D-Glyceraldehyde -> ADP + Glyceraldehyde 3-phosphate + H+ | cytosol | 2.7.1.28 | WP_000869908.1 or SAG0333_RS119665 or SAG0333_RS111685 or SAG0333_RS0111190 | -
salicylaldehyde:NAD+ oxidoreductase | H2O + NAD+ + Salicylaldehyde <-> 2 H+ + NADH + Salicylic acid, o-Hydroxybenzoic acid | cytosol | - | WP_000542448.1 or SAG0333_RS111785 | -
xylose isomerase | D-glucose <-> D-Fructose | cytosol | 5.3.1.5 | SAG0333_RS118230 or QOR44_RS02235 [WP_000148892.1] | -
Hexokinase (D-Fructose:ATP) | ATP + D-Fructose -> ADP + D-Fructose 6-phosphate + H+ | cytosol | 2.7.1.1, 2.7.1.4 | SAG0333_RS112640 or scrK [WP_000164274.1] | -
Ketohexokinase | ATP + D-Fructose -> ADP + D-Fructose 1-phosphate + H+ | cytosol | 2.7.1.3 | SAG0333_RS117555 | -
UTP:D-Tagatose 6-phosphate 1-phosphotransferase | D-Tagatose 6-phosphate + UTP <-> H+ + D-Tagatose 1,6-biphosphate + UDP | cytosol | - | SAG0333_RS118155 | -

Subsystem: Fructose and mannose metabolism